Lactobacillus crispatus strain UMNLC13 (Tjmoutinho/Lactobacillus): genome-scale metabolic model of Lactobacillus crispatus
File 47770.77.xml in the GitHub repository Tjmoutinho/Lactobacillus.

The model has 903 reactions, 977 metabolites and 427 genes. Metabolites by compartment: cytosol 888, extracellular 89.
The model file names no subsystems; reactions are grouped by the subsystem or pathway that their identifiers have in BiGG, VMH, KEGG or MetaCyc, so a group may be only a fragment of its pathway.

Subsystems (reactions, genes):
- Reactions with no subsystem: 251, 180
- Transport: 94, 66
- Exchange and demand reactions: 90, 0
- Purine metabolism: 37, 27
- Pyrimidine metabolism: 36, 34
- Porphyrin and chlorophyll metabolism: 24, 1
- Glycolysis / Gluconeogenesis: 17, 22
- Glycine, serine and threonine metabolism: 16, 15
- Pentose phosphate pathway: 14, 15
- Galactose metabolism: 13, 11
- Amino sugar and nucleotide sugar metabolism: 12, 9
- Starch and sucrose metabolism: 11, 10
- Arginine and proline metabolism: 11, 9
- Pantothenate and CoA biosynthesis: 9, 4
- Alanine, aspartate and glutamate metabolism: 9, 8
- Terpenoid backbone biosynthesis: 9, 8
- Riboflavin metabolism: 8, 5
- Glycerophospholipid metabolism: 8, 8
- Pyruvate metabolism: 8, 8
- One carbon pool by folate: 8, 5
- Nicotinate and nicotinamide metabolism: 8, 7
- Peptidoglycan biosynthesis: 7, 5
- Lysine biosynthesis: 7, 4
- Pentose and glucuronate interconversions: 7, 8
- Naphthalene degradation: 7, 2
- Ubiquinone and other terpenoid-quinone biosynthesis: 7, 1
- Propanoate metabolism: 6, 9
- Primary bile acid biosynthesis: 6, 2
- Cysteine and methionine metabolism: 6, 7
- Vitamin B6 metabolism: 6, 4
- Fatty acid elongation: 6, 1
- Fructose and mannose metabolism: 6, 6
- Anthocyanin biosynthesis: 6, 1
- Thiamine metabolism: 6, 6
- Tryptophan metabolism: 5, 2
- Sphingolipid metabolism: 4, 5
- Atrazine degradation: 4, 3
- Retinol metabolism: 4, 2
- Histidine metabolism: 4, 4
- Glyoxylate and dicarboxylate metabolism: 4, 3
- Tyrosine metabolism: 4, 3
- Geraniol degradation: 3, 1
- Chloroalkane and chloroalkene degradation: 3, 2
- Drug metabolism - cytochrome P450: 3, 1
- Glutathione metabolism: 3, 3
- Valine, leucine and isoleucine degradation: 3, 1
- D-Glutamine and D-glutamate metabolism: 3, 3
- Limonene and pinene degradation: 2, 1
- Methane metabolism: 2, 4
- Citrate cycle (TCA cycle): 2, 2
- Taurine and hypotaurine metabolism: 2, 4
- Phenylalanine metabolism: 2, 2
- Fatty Acid Degradation: 2, 2
- Steroid biosynthesis: 2, 1
- Carbon fixation in photosynthetic organisms: 2, 2
- Ether lipid metabolism: 2, 1
- Polycyclic aromatic hydrocarbon degradation: 2, 1
- Butanoate metabolism: 2, 4
- Streptomycin biosynthesis: 2, 3
- D-Alanine metabolism: 2, 2
- Carotenoid biosynthesis: 2, 2
- Glycerolipid metabolism: 2, 2
- Glycosphingolipid biosynthesis - ganglio series: 2, 3
- Benzoate degradation: 2, 1
- Folate biosynthesis: 2, 1
- superpathway of chorismate metabolism: 2, 0
- Fatty acid biosynthesis: 2, 0
- S-adenosyl-L-methionine cycle I: 1, 1
- (aminomethyl)phosphonate degradation: 1, 1
- beta-Alanine metabolism: 1, 1
- Phosphonate and phosphinate metabolism: 1, 1
- pyruvate fermentation to opines: 1, 1
- L-proline biosynthesis II (from arginine): 1, 1
- poly(ribitol phosphate) wall teichoic acid biosynthesis I (B. subtilis): 1, 1
- fructan biosynthesis: 1, 1
- glycerol degradation I: 1, 2
- citrate lyase activation: 1, 1
- Clavulanic acid biosynthesis: 1, 1
- Synthesis and degradation of ketone bodies: 1, 1
- succinoglycan biosynthesis: 1, 1
- Lysine degradation: 1, 0
- Flavone and flavonol biosynthesis: 1, 1
- rubber biosynthesis: 1, 1
- Nitrogen metabolism: 1, 1
- sophoraflavanone G biosynthesis: 1, 1
- glycerol degradation V: 1, 4
- heterolactic fermentation: 1, 1
- ATP biosynthesis: 1, 5
- Lipopolysaccharide biosynthesis: 1, 1
- superpathway of methylglyoxal degradation: 1, 1
- aerobic respiration I (cytochrome c): 1, 1
- dibenzothiophene desulfurization: 1, 1
- lactose degradation II: 1, 2
- Cyanoamino acid metabolism: 1, 1
- Metabolism of xenobiotics by cytochrome P450: 1, 1
- Ascorbate and aldarate metabolism: 1, 1
- L-methionine salvage from L-homocysteine: 1, 1
- vicianin bioactivation: 1, 1
- L-lysine biosynthesis V: 1, 1
- Drug metabolism - other enzymes: 1, 1
- C5-Branched dibasic acid metabolism: 1, 1
- sedoheptulose bisphosphate bypass: 1, 3
- pentose phosphate pathway (oxidative branch) I: 1, 1
- superpathway of pentose and pentitol degradation: 1, 2
- L-isoleucine degradation I: 1, 0
- L-leucine degradation I: 1, 0
- enterobacterial common antigen biosynthesis: 1, 0

Biomass reaction GramPositiveBiomass auto biomass: 41.2914 ATP + 0.00793966 NAD + 0.00793966 NADP + 0.00793966 CoA + 0.00793966 FAD + 0.00793966 Pyridoxal phosphate + 0.00793966 S-Adenosyl-L-methionine + 0.261005 L-Glutamate + 0.00793966 Heme + 0.00793966 Mn2+ + 0.409331 Glycine + 0.00793966 Zn2+ + 0.267561 L-Alanine + 0.0424026 GTP + 0.323695 L-Lysine + 0.148326 L-Aspartate + 0.00793966 GSH + 0.00793966 Sulfate + 0.193398 L-Arginine + 0.0261242 CTP + 0.261005 L-Glutamine + 0.216753 L-Serine + 0.00793966 TPP + 0.00793966 Cu2+ + 0.113498 L-Methionine + 0.0282247 UTP + 0.00793966 Ca2+ + 0.0544956 L-Tryptophan + 0.176189 L-Phenylalanine + 41.257 H+ + 0.11104 L-Tyrosine + 0.056954 L-Cysteine + 0.00793966 Tetrahydrofolate + 0.00793966 Cl- + 0.34746 L-Leucine + 0.0169244 dATP + 0.00793966 Putrescine + 0.0819482 L-Histidine + 0.161028 L-Proline + 0.148326 L-Asparagine + 0.00793966 Co2+ + 0.307716 L-Valine + 0.186842 L-Threonine + 0.00793966 Calomide + 0.00793966 10-Formyltetrahydrofolate + 0.00793966 K+ + 0.00793966 Riboflavin + 0.00995255 dGTP + 0.00793966 Mg + 0.00793966 Spermidine + 0.270429 L-Isoleucine + 0.00793966 5-Methyltetrahydrofolate + 0.00995255 dCTP + 0.0169244 TTP + 0.00793966 Siroheme + 0.00180606 Bactoprenyl diphosphate + 0.00793966 Fe2+ + 0.00793966 fe3 + 0.00180606 tcam + 0.00793966 ACP + 0.00793966 2-Demethylmenaquinone 8 + 0.00793966 Menaquinone 8 + 0.00858713 phosphatidylethanolamine dioctadecanoyl + 0.00858713 Phosphatidylglycerol dioctadecanoyl + 0.00793966 Ubiquinone-8 + 0.00180606 Peptidoglycan polymer (n subunits) + 0.00180606 glycerol teichoic acid (n=45), linked, unsubstituted + 0.00180606 glycerol teichoic acid (n=45), linked, D-ala substituted + 0.00180606 glycerol teichoic acid (n=45), linked, glucose substituted + 0.00858713 Diisoheptadecanoylphosphatidylethanolamine + 0.00858713 Dianteisoheptadecanoylphosphatidylethanolamine + 0.00858713 Diisoheptadecanoylphosphatidylglycerol + 0.00858713 Dianteisoheptadecanoylphosphatidylglycerol + 0.00180606 Stearoyllipoteichoic acid (n=24), linked, unsubstituted + 0.00180606 Isoheptadecanoyllipoteichoic acid (n=24), linked, unsubstituted + 0.00180606 Anteisoheptadecanoyllipoteichoic acid (n=24), linked, unsubstituted + 0.00180606 Stearoyllipoteichoic acid (n=24), linked, glucose substituted + 0.00180606 Isoheptadecanoyllipoteichoic acid (n=24), linked, glucose substituted + 0.00180606 Anteisoheptadecanoyllipoteichoic acid (n=24), linked, glucose substituted + 0.00180606 Stearoyllipoteichoic acid (n=24), linked, N-acetyl-D-glucosamine + 0.00180606 Isoheptadecanoyllipoteichoic acid (n=24), linked, N-acetyl-D-glucosamine + 0.00180606 Anteisoheptadecanoyllipoteichoic acid (n=24), linked, N-acetyl-D-glucosamine + 0.00180606 Stearoyllipoteichoic acid (n=24), linked, D-alanine substituted + 0.00180606 Isoheptadecanoyllipoteichoic acid (n=24), linked, D-alanine substituted + 0.00180606 Anteisoheptadecanoyllipoteichoic acid (n=24), linked, D-alanine substituted + 0.00858713 Stearoylcardiolipin (B. subtilis) + 0.00858713 Isoheptadecanoylcardiolipin (B. subtilis) + 0.00858713 Anteisoheptadecanoylcardiolipin (B. subtilis) + Protein biosynthesis + DNA replication + RNA transcription => 45.354 H2O + 41.257 ADP + 41.2491 Phosphate + 0.1849 PPi + 0.00793966 Dimethylbenzimidazole + 0.00793966 Cobinamide + Biomass + 0.00793966 apo-ACP + 0.00722423 Peptidoglycan polymer (n-1 subunits)